Gut microbiome atlas model msp_1403: Glycerophospholipid metabolism
Organism: Blautia sp. 2789STDY5834862 (metagenomic species pangenome msp_1403)
3 reactions.
The model file names no subsystems; reactions are grouped by the subsystem or pathway that their identifiers have in BiGG, VMH, KEGG or MetaCyc, so a group may be only a fragment of its pathway.

1. CTP:sn-glycerol-3-phosphate cytidylyltransferase (rxn00621), EC 2.7.7.39
   CTP + Glycerol-3-phosphate ⇌ PPi + CDPglycerol  (cytosol)

2. rxn06081, EC 2.7.8.-
   CDP-diacylglycerol + Phosphatidylglycerol → CMP + Cardiolipin  (cytosol)

3. Phsophatidyl-L-serine carboxy-lyase (rxn06090), EC 4.1.1.65
   H+ + ps_BS → CO2 + Phosphatidylethanolamine  (cytosol)